One subsystem of NT5038 (franciscozorrilla/melanie_screen_GEMs), a genome-scale metabolic model of an organism or community that the file does not name: 3 reactions and 1 gene.
The model file names no subsystems; reactions are grouped by the subsystem or pathway that their identifiers have in BiGG, VMH, KEGG or MetaCyc, so a group may be only a fragment of its pathway.

reaction | equation | compartment | EC | gene rule | PMID
6-phospho-beta-galactosidase | H2O + Lactose-6-phosphate -> D-Glucose + D-Galactose 6-phosphate | cytosol | - | - | -
Galactose-6-phosphate isomerase | D-Galactose 6-phosphate <-> D-Tagatose 6-phosphate | cytosol | - | - | -
Galactose 1 phosphate uridylyltransferase | Alpha-D-Galactose 1-phosphate + H+ + UTP <-> Diphosphate + UDPgalactose | cytosol | 2.7.7.64 | NZ_LR793266_1_1215 | -

Subsystem: Galactose metabolism